One subsystem of P2_D12 (Mvgnu/glyclact), a genome-scale metabolic model of an organism or community that the file does not name: 3 reactions.
The model file names no subsystems; reactions are grouped by the subsystem or pathway that their identifiers have in BiGG, VMH, KEGG or MetaCyc, so a group may be only a fragment of its pathway.

reaction | equation | compartment | EC | gene rule | PMID
AACT | Acetyl-CoA + 2-Oxoglutarate + H2O + 2 H+ <-> CoA + 2 Hydroxybutane 1 2 4 tricarboxylate C7H7O7 | cytosol | - | - | -
HCITI | 2 Hydroxybutane 1 2 4 tricarboxylate C7H7O7 <-> Homoisocitrate C7H7O7 | cytosol | - | - | -
HICITD | Homoisocitrate C7H7O7 + NAD+ <-> 2 Oxoadipate + CO2 + 3 H+ + NADH | cytosol | - | - | -

Subsystem: Lysine biosynthesis